One subsystem of AGORA2 Streptococcus agalactiae GB00923, a genome-scale metabolic model of Streptococcus agalactiae GB00923, version 2.01: 10 reactions and 14 genes.

- L-arginine + Glyceraldehyde 3-phosphate <=> H+ + L-N2-(2-Carboxyethyl)arginine + phosphate in the cytosol. D-Glyceraldehyde 3-phosphate phosphatase, encoded by SAG0360_RS114800 or WP_001226242.1 or murA or SAG0360_RS114915.
- CO2 + H2O <=> H+ + Bicarbonate in the cytosol. Carboxylic Acid Dissociation (EC 4.2.1.1), encoded by SAG0360_RS116935 or (QOR44_RS02155 or WP_000214742.1). MetaNetX MNXR2856.
- Peptidylproline-(Omega=0) <=> Peptidylproline-(Omega=180) in the cytosol. Peptidylproline Cis-Trans-Isomerase (EC 5.2.1.8), encoded by WP_000933071.1. Rhea 16240; KEGG R04273.
- tRNA-Containing-N7-Methylguanine + S-Adenosyl-L-homocysteine + H+ <=> tRNA-Guanine + S-Adenosyl-L-methionine in the cytosol. S-Adenosyl-L-Methionine:tRNA Guanine N7-Methyltransferase; (EC 2.1.1.33), encoded by WP_000670052.1. Rhea 42711; KEGG R00600.
- 2-Hydroxymethylnaphthalene + NAD+ <=> 2-Naphthaldehyde + H+ + NADH in the cytosol. alcohol:NAD+ oxidoreductase, encoded by SAG0360_RS118460 or SAG0360_RS118455 or SAG0360_RS116525 or QOR44_RS07990.
- 1-Hydroxymethylnaphthalene + NAD+ <=> 1-Naphthaldehyde + H+ + NADH in the cytosol. alcohol:NAD+ oxidoreductase, encoded by SAG0360_RS118460 or SAG0360_RS118455 or QOR44_RS07990 or SAG0360_RS116525.
- Primary alcohol + NAD+ <=> Aldehyde + H+ + NADH in the cytosol. primary_alcohol:NAD+ oxidoreductase, encoded by QOR44_RS07990 or SAG0360_RS116525 or SAG0360_RS118455 or SAG0360_RS118460.
- Secondary alcohol + NAD+ <=> H+ + Ketone + NADH in the cytosol. Secondary_alcohol:NAD+ oxidoreductase, encoded by QOR44_RS07990 or SAG0360_RS116525 or SAG0360_RS118460 or SAG0360_RS118455.
- D-tagatofuranose 6-phosphate(2-) + CTP <=> D-tagatofuranose 1,6-bisphosphate(4-) + CDP + H+ in the cytosol. CTP:D-Tagatose 6-Phosphate 1-Phosphotransferase, encoded by SAG0360_RS113270. MetaNetX MNXR105355.
- D-tagatofuranose 6-phosphate(2-) + ITP(3-) <=> D-tagatofuranose 1,6-bisphosphate(4-) + H+ + IDP(3-) in the cytosol. ITP:D-Tagatose 6-Phosphate 1-Phosphotransferase, encoded by SAG0360_RS113270. MetaNetX MNXR105356.

Genes: SAG0360_RS114800, WP_001226242.1, murA, SAG0360_RS114915, SAG0360_RS116935, QOR44_RS02155, WP_000214742.1, WP_000933071.1, WP_000670052.1, SAG0360_RS118460, SAG0360_RS118455, SAG0360_RS116525, QOR44_RS07990, SAG0360_RS113270

Subsystem: Miscellaneous